A KEGG organism pathway
Organism: Hymenobacter qilianensis (Prokaryotes > Bacteria > Bacteroidota > Hymenobacter)
Projected from a reference pathway through KEGG orthologs, so not all of it need apply to this organism.

Reactions
Catechol => 2-Hydroxymuconate semialdehyde. Catechol + Oxygen <=> 2-Hydroxymuconate semialdehyde (R00816, EC 1.13.11.2). Catalysed by catechol 2,3-dioxygenase: H9L05_12750.
4-Methylcatechol => 2-Hydroxy-5-methyl-cis,cis-muconic semialdehyde. 4-Methylcatechol + Oxygen <=> 2-Hydroxy-5-methyl-cis,cis-muconic semialdehyde (R05295, EC 1.13.11.2). Catalysed by catechol 2,3-dioxygenase: H9L05_12750.
3,4-Dihydroxybenzoate => 3-Carboxy-cis,cis-muconate. 3,4-Dihydroxybenzoate + Oxygen <=> 3-Carboxy-cis,cis-muconate (R01631, EC 1.13.11.3). Catalysed by protocatechuate 3,4-dioxygenase, beta subunit: H9L05_02245.
2,3-Dihydroxytoluene => 2-Hydroxy-6-keto-2,4-heptadienoate. 2,3-Dihydroxytoluene + Oxygen <=> 2-Hydroxy-6-keto-2,4-heptadienoate (R04089, EC 1.13.11.2). Catalysed by catechol 2,3-dioxygenase: H9L05_12750.
epsilon-Caprolactone => 6-Hydroxyhexanoic acid. epsilon-Caprolactone + H2O <=> 6-Hydroxyhexanoic acid (R03751, EC 3.1.1.17). Catalysed by gluconolactonase: H9L05_08095.
3-Vinylcatechol => 2-Hydroxy-6-oxoocta-2,4,7-trienoate. 3-Vinylcatechol + Oxygen <=> 2-Hydroxy-6-oxoocta-2,4,7-trienoate (R05404, EC 1.13.11.2). Catalysed by catechol 2,3-dioxygenase: H9L05_12750.

This pathway is Degradation of aromatic compounds - Hymenobacter qilianensis.
KEGG pathway hqi01220
Class: Pathway map

Microorganisms are known to be capable of degrading diverse chemical substances including man-made chemicals in the environment that are mostly aromatic compounds. This diagram illustrates combination patterns of reaction modules for biodegradation of aromatic compounds, consisting of three main types of ring dihydroxylation modules, followed by meta- or ortho-cleavage modules, together with an optional preprocessing module for converting methyl group to carboxyl group on the aromatic ring.
